Alcanivorax-pacificus (paromita98/RECONSTRUCTION-OF-GENOME-SCALE-METABOLIC-MODEL): hypotaurine degradation
Organism: Isoalcanivorax pacificus
24 reactions and 9 genes.

1. 2,5-dioxopentanoate:NADP+ 5-oxidoreductase (rxn00196_c0), EC 1.2.1.3, 1.1.1.70
   H2O + NADP + 2,5-Dioxopentanoate <=> 2 H+ + 2-Oxoglutarate + NADPH  (cytosol)
   Genes: NZ_CP004387_1_122227_120842 or NZ_CP004387_1_1313440_1312046 or NZ_CP004387_1_1556292_1557737 or NZ_CP004387_1_1605592_1607118 or NZ_CP004387_1_2084304_2082997 or NZ_CP004387_1_2840648_2839215 or NZ_CP004387_1_773321_771885

2. Acetaldehyde:NAD+ oxidoreductase (rxn00506_c0), EC 1.2.1.5
   H2O + NAD + Acetaldehyde => 2 H+ + NADH + Acetate  (cytosol)
   Genes: NZ_CP004387_1_122227_120842 or NZ_CP004387_1_1313440_1312046 or NZ_CP004387_1_1556280_1557737 or NZ_CP004387_1_1605592_1607118 or NZ_CP004387_1_2084304_2082997 or NZ_CP004387_1_773321_771885

3. 3-aminopropanal:NAD+ oxidoreductase (rxn00653_c0), EC 1.2.1.5
   2 H+ + NADH + beta-Alanine <=> H2O + NAD + 3-Aminopropanal  (cytosol)
   Genes: NZ_CP004387_1_122227_120842 or NZ_CP004387_1_1313440_1312046 or NZ_CP004387_1_1556280_1557737 or NZ_CP004387_1_1605592_1607118 or NZ_CP004387_1_2084304_2082997 or NZ_CP004387_1_773321_771885

4. D-Glyceraldehyde:NAD+ oxidoreductase (rxn01286_c0), EC 1.2.1.3, 1.1.1.70
   H2O + NAD + D-Glyceraldehyde => 2 H+ + NADH + Glycerate  (cytosol)
   Genes: NZ_CP004387_1_122227_120842 or NZ_CP004387_1_1313440_1312046 or NZ_CP004387_1_1556292_1557737 or NZ_CP004387_1_1605592_1607118 or NZ_CP004387_1_2084304_2082997 or NZ_CP004387_1_773321_771885

5. 4-Aminobutyraldehyde:NAD+ oxidoreductase (rxn01459_c0), EC 1.2.1.3, 1.1.1.70
   H2O + NADP + 4-Aminobutanal => 2 H+ + NADPH + GABA  (cytosol)
   Genes: NZ_CP004387_1_122227_120842 or NZ_CP004387_1_1313440_1312046 or NZ_CP004387_1_1556292_1557737 or NZ_CP004387_1_1605592_1607118 or NZ_CP004387_1_2084304_2082997 or NZ_CP004387_1_773321_771885

6. 4-aminobutanal:NAD+ 1-oxidoreductase (rxn01851_c0), EC 1.2.1.3, 1.1.1.70
   H2O + NAD + 4-Aminobutanal => 2 H+ + NADH + GABA  (cytosol)
   Genes: NZ_CP004387_1_122227_120842 or NZ_CP004387_1_1313440_1312046 or NZ_CP004387_1_1556292_1557737 or NZ_CP004387_1_1605592_1607118 or NZ_CP004387_1_2084304_2082997 or NZ_CP004387_1_773321_771885

7. Indole-3-acetaldehyde:NAD+ oxidoreductase (rxn01937_c0), EC 1.2.1.3, 1.1.1.70
   H2O + NAD + Indoleacetaldehyde <=> 2 H+ + NADH + Indoleacetate  (cytosol)
   Genes: NZ_CP004387_1_122227_120842 or NZ_CP004387_1_1313440_1312046 or NZ_CP004387_1_1556292_1557737 or NZ_CP004387_1_1605592_1607118 or NZ_CP004387_1_2084304_2082997 or NZ_CP004387_1_773321_771885

8. 2-Propyn-1-al:NAD+ oxidoreductase (rxn02106_c0), EC 1.2.1.3, 1.1.1.70
   H2O + NAD + 2-Propyn-1-al <=> 2 H+ + NADH + Propynoate  (cytosol)
   Genes: NZ_CP004387_1_122227_120842 or NZ_CP004387_1_1313440_1312046 or NZ_CP004387_1_1556292_1557737 or NZ_CP004387_1_1605592_1607118 or NZ_CP004387_1_2084304_2082997 or NZ_CP004387_1_773321_771885

9. D-Glucuronolactone:NAD+ oxidoreductase (rxn02122_c0), EC 1.2.1.3, 1.1.1.70
   2 H2O + NAD + Glucurone => 3 H+ + NADH + D-Glucarate  (cytosol)
   Genes: NZ_CP004387_1_122227_120842 or NZ_CP004387_1_1313440_1312046 or NZ_CP004387_1_1556292_1557737 or NZ_CP004387_1_1605592_1607118 or NZ_CP004387_1_2084304_2082997 or NZ_CP004387_1_773321_771885

10. 4-Trimethylammoniobutanal:NAD+ 1-oxidoreductase (rxn02350_c0), EC 1.2.1.47
   H2O + NAD + 4-Trimethylammoniobutanal <=> 2 H+ + NADH + gamma-butyrobetaine  (cytosol)
   Genes: NZ_CP004387_1_122227_120842 or NZ_CP004387_1_1313383_1312028 or NZ_CP004387_1_1556292_1557737 or NZ_CP004387_1_1605592_1607118 or NZ_CP004387_1_2084304_2082997 or NZ_CP004387_1_2840648_2839215 or NZ_CP004387_1_773321_771885

11. 3,4-Dihydroxyphenylacetaldehyde:NAD+ oxidoreductase (rxn02364_c0), EC 1.2.1.5
   H2O + NAD + Protocatechuatealdehyde <=> 2 H+ + NADH + Homoprotocatechuate  (cytosol)
   Genes: NZ_CP004387_1_122227_120842 or NZ_CP004387_1_1313440_1312046 or NZ_CP004387_1_1556280_1557737 or NZ_CP004387_1_1605592_1607118 or NZ_CP004387_1_2084304_2082997 or NZ_CP004387_1_773321_771885

12. (S)-Methylmalonate semialdehyde:NAD+ oxidoreductase (rxn02729_c0), EC 1.2.1.3, 1.1.1.70
   H2O + NAD + 3-Oxo-2-methylpropanoate <=> 2 H+ + NADH + Methylmalonate  (cytosol)
   Genes: NZ_CP004387_1_122227_120842 or NZ_CP004387_1_1313440_1312046 or NZ_CP004387_1_1556292_1557737 or NZ_CP004387_1_1605592_1607118 or NZ_CP004387_1_2084304_2082997 or NZ_CP004387_1_773321_771885

13. Imidazole acetaldehyde:NAD+ oxidoreductase (rxn02853_c0), EC 1.2.1.3, 1.1.1.70
   H2O + NAD + Imidazole acetaldehyde <=> 2 H+ + NADH + 4-Imidazoleacetate  (cytosol)
   Genes: NZ_CP004387_1_122227_120842 or NZ_CP004387_1_1313440_1312046 or NZ_CP004387_1_1556292_1557737 or NZ_CP004387_1_1605592_1607118 or NZ_CP004387_1_2084304_2082997 or NZ_CP004387_1_773321_771885

14. 3alpha,7alpha-Dihydroxy-5beta-cholestan-26-al:NAD+ oxidoreductase (rxn03106_c0), EC 1.2.1.3, 1.1.1.70
   H2O + NAD + 3alpha,7alpha-Dihydroxy-5beta-cholestan-26-al <=> 2 H+ + NADH + 3alpha,7alpha-Dihydroxy-5beta-cholestanate  (cytosol)
   Genes: NZ_CP004387_1_122227_120842 or NZ_CP004387_1_1313440_1312046 or NZ_CP004387_1_1556292_1557737 or NZ_CP004387_1_1605592_1607118 or NZ_CP004387_1_2084304_2082997 or NZ_CP004387_1_773321_771885

15. 3,4-Dihydroxymandelaldehyde:NAD+ oxidoreductase (rxn03335_c0), EC 1.2.1.5
   H2O + NAD + 3,4-Dihydroxymandelaldehyde <=> 2 H+ + NADH + Dihydroxymandelic acid  (cytosol)
   Genes: NZ_CP004387_1_122227_120842 or NZ_CP004387_1_1313440_1312046 or NZ_CP004387_1_1556280_1557737 or NZ_CP004387_1_1605592_1607118 or NZ_CP004387_1_2084304_2082997 or NZ_CP004387_1_773321_771885

16. 3-Methoxy-4-hydroxyphenylglycolaldehyde:NAD+ oxidoreductase (rxn03343_c0), EC 1.2.1.5
   H2O + NAD + 3-Methoxy-4-hydroxyphenylglycolaldehyde <=> 2 H+ + NADH + Vanillylmandelic acid  (cytosol)
   Genes: NZ_CP004387_1_122227_120842 or NZ_CP004387_1_1313440_1312046 or NZ_CP004387_1_1556280_1557737 or NZ_CP004387_1_1605592_1607118 or NZ_CP004387_1_2084304_2082997 or NZ_CP004387_1_773321_771885

17. 5-Hydroxyindoleacetaldehyde:NAD+ oxidoreductase (rxn03354_c0), EC 1.2.1.3, 1.1.1.70
   H2O + NAD + 5-Hydroxyindoleacetaldehyde <=> 2 H+ + NADH + 5-Hydroxyindoleacetate  (cytosol)
   Genes: NZ_CP004387_1_122227_120842 or NZ_CP004387_1_1313440_1312046 or NZ_CP004387_1_1556292_1557737 or NZ_CP004387_1_1605592_1607118 or NZ_CP004387_1_2084304_2082997 or NZ_CP004387_1_773321_771885

18. N4-Acetylaminobutanal:NAD+ oxidoreductase (rxn03423_c0), EC 1.2.1.3, 1.1.1.70
   H2O + NAD + N4-Acetylaminobutanal <=> 2 H+ + NADH + 4-Acetamidobutanoate  (cytosol)
   Genes: NZ_CP004387_1_122227_120842 or NZ_CP004387_1_1313440_1312046 or NZ_CP004387_1_1556292_1557737 or NZ_CP004387_1_1605592_1607118 or NZ_CP004387_1_2084304_2082997 or NZ_CP004387_1_773321_771885

19. Chloroacetaldehyde:NAD+ oxidoreductase (rxn03598_c0), EC 1.2.1.3, 1.1.1.70
   H2O + NAD + 2-Chloroethanal <=> 2 H+ + NADH + Chloroacetic acid  (cytosol)
   Genes: NZ_CP004387_1_122227_120842 or NZ_CP004387_1_1313440_1312046 or NZ_CP004387_1_1556292_1557737 or NZ_CP004387_1_1605592_1607118 or NZ_CP004387_1_2084304_2082997 or NZ_CP004387_1_773321_771885

20. taurine:pyruvate aminotransferase (rxn03924_c0), EC 2.6.1.77
   Pyruvate + Taurine <=> L-Alanine + Sulfoacetaldehyde  (cytosol)

21. Aldehyde:NAD+ oxidoreductase (rxn04234_c0), EC 1.2.1.3, 1.1.1.70
   H2O + NAD + Perillaldehyde <=> 2 H+ + NADH + Perillic acid  (cytosol)
   Genes: NZ_CP004387_1_122227_120842 or NZ_CP004387_1_1313440_1312046 or NZ_CP004387_1_1556292_1557737 or NZ_CP004387_1_1605592_1607118 or NZ_CP004387_1_2084304_2082997 or NZ_CP004387_1_773321_771885

22. 1-octanal dehydrogenase (NAD+) (rxn09975_c0), EC 1.2.1.3, 1.1.1.70
   H2O + NAD + octanal <=> 2 H+ + NADH + octanoate  (cytosol)
   Genes: NZ_CP004387_1_122227_120842 or NZ_CP004387_1_1313440_1312046 or NZ_CP004387_1_1556292_1557737 or NZ_CP004387_1_1605592_1607118 or NZ_CP004387_1_2084304_2082997 or NZ_CP004387_1_773321_771885

23. fatty aldehyde dehydrogenase (rxn19124_c0), EC 1.2.1.3, 1.1.1.70
   H2O + NAD + 1-Octanal <=> 2 H+ + NADH + octanoate  (cytosol)
   Genes: NZ_CP004387_1_122227_120842 or NZ_CP004387_1_1313440_1312046 or NZ_CP004387_1_1556292_1557737 or NZ_CP004387_1_1605592_1607118 or NZ_CP004387_1_2084304_2082997 or NZ_CP004387_1_773321_771885

24. 3-Butyn-1-al:NAD+ oxidoreductase (rxn33160_c0), EC 1.2.1.3, 1.1.1.70
   H2O + NAD + 3-Butyn-1-al <=> 2 H+ + NADH + 3-Butynoate  (cytosol)
   Genes: NZ_CP004387_1_122227_120842 or NZ_CP004387_1_1313440_1312046 or NZ_CP004387_1_1556292_1557737 or NZ_CP004387_1_1605592_1607118 or NZ_CP004387_1_2084304_2082997 or NZ_CP004387_1_773321_771885

Genes: NZ_CP004387_1_122227_120842, NZ_CP004387_1_1313440_1312046, NZ_CP004387_1_1556292_1557737, NZ_CP004387_1_1605592_1607118, NZ_CP004387_1_2084304_2082997, NZ_CP004387_1_2840648_2839215, NZ_CP004387_1_773321_771885, NZ_CP004387_1_1556280_1557737, NZ_CP004387_1_1313383_1312028